Cardiolipin Biosynthesis CL(10:0/12:0/22:1(9Z)/24:0) (PW003967)

Organism: Saccharomyces cerevisiae S288C
Source: YMDB

Proteins
Probable 1-acyl-sn-glycerol-3-phosphate acyltransferase (SLC1, YDL052C, P33333); Glycerol-3-phosphate O-acyltransferase 1 (GPT1, YBL011W, P32784); Glycerol-3-phosphate O-acyltransferase 2 (GPT2, YKR067W, P36148); Lysophospholipid acyltransferase (ALE1, YOR175C, Q08548); CDP-diacylglycerol--glycerol-3-phosphate 3-phosphatidyltransferase (PGS1, YCL004W, P25578); Phosphatidate cytidylyltransferase (CDS1, YBR029C, P38221); Cardiolipin synthase (CRD1, YDL142C, Q07560); Lipase 5 (TGL5, YOR081C, Q12043); Lipase 4 (TGL4, YKR089C, P36165); Phosphatidylglycerophosphatase GEP4, mitochondrial (GEP4, YHR100C, P38812); Taz1p (N1NWI7); Cld1p (N1P9W4); Mitochondrial distribution and morphology protein 35 (MDM35, YKL053C-A, O60200); Mitochondrial distribution and morphology protein 10 (MDM10, YAL010C, P18409); Maintenance of mitochondrial morphology protein 1 (MMM1, YLL006W, P41800); Mitochondrial distribution and morphology protein 34 (MDM34, YGL219C, P53083); Phosphatidate cytidylyltransferase, mitochondrial (TAM41, YGR046W, P53230); Protein UPS1, mitochondrial (UPS1, YLR193C, Q05776); Lysophosphatidic acid:oleoyl-CoA acyltransferase 1 (LOA1, YPR139C, Q06508); Mitochondrial distribution and morphology protein 12 (MDM12, YOL009C, Q92328)

Metabolites
Coenzyme A; Glycerol 3-phosphate; Pyrophosphate; LPA(16:0/0:0); Cytidine triphosphate; Palmityl-CoA; Dihydroxyacetone phosphate; Cytidine monophosphate; NADPH; NADP; hexadec-2-enoyl-CoA; palmitoyl-CoA; hydron; water; phosphate; PA(16:0/16:1(9Z)); CL(10:0/12:0/22:1(9Z)/24:0); 1-MLCL(0:0/16:0/16:0/16:0); 2-MLCL(16:0/16:0/16:0/0:0); CDP-DG(10:0/12:0); CDP-DG(22:1(9Z)/24:0); PA(10:0/12:0); PGP(16:0/16:0); PG(16:0/16:0); Glycerone phosphate

Reactions of these enzymes among the pathway's metabolites
1. PA(10:0/12:0) + Hydrogen Ion + Cytidine triphosphate => Pyrophosphate + CDP-DG(10:0/12:0); enzyme: Phosphatidate cytidylyltransferase (CDS1), Phosphatidate cytidylyltransferase, mitochondrial (TAM41)
2. CDP-DG(10:0/12:0) + Glycerol 3-phosphate => PGP(16:0/16:0) + Hydrogen Ion + Cytidine monophosphate; enzyme: CDP-diacylglycerol--glycerol-3-phosphate 3-phosphatidyltransferase (PGS1)
3. PGP(16:0/16:0) + water => phosphate + PG(16:0/16:0); enzyme: Phosphatidylglycerophosphatase GEP4, mitochondrial (GEP4)
4. PG(16:0/16:0) + CDP-DG(22:1(9Z)/24:0) => Cytidine monophosphate + Hydrogen Ion + CL(10:0/12:0/22:1(9Z)/24:0); enzyme: Cardiolipin synthase (CRD1)
5. CL(10:0/12:0/22:1(9Z)/24:0) => 1-MLCL(0:0/16:0/16:0/16:0); enzyme: Cld1p (N1P9W4)
6. 2-MLCL(16:0/16:0/16:0/0:0) => CL(10:0/12:0/22:1(9Z)/24:0); enzyme: Taz1p (N1NWI7)